One subsystem of SRR9222046.asm1 (Gibbons-Lab/2021_microbiome_course_data), a genome-scale metabolic model of an organism or community that the file does not name: 4 reactions and 6 genes.
The model file names no subsystems; reactions are grouped by the subsystem or pathway that their identifiers have in BiGG, VMH, KEGG or MetaCyc, so a group may be only a fragment of its pathway.

1. Fatty acid biosynthesis (n-C14:1)
   Dodecanoyl-ACP (n-C12:0ACP) + 2 H+ + Malonyl-[acyl-carrier protein] + NADPH → Acyl carrier protein + CO2 + H2O + NADP+ + Cis-tetradec-7-enoyl-[acyl-carrier protein] (n-C14:1)  (cytosol)
   Genes: (k141_49_13 and k141_49_14 and k141_49_16 and k141_49_18) or (k141_49_13 and k141_49_14 and k141_49_15 and k141_49_16 and k141_49_18)
   MetaNetX MNXR99417

2. B-ketoacyl synthetase (octadecanoate), EC 2.3.1.41
   Acetyl-CoA + 23 H+ + 8 Malonyl CoA + 16 NADPH → 8 CO2 + 9 CoA + 7 H2O + 16 NADP+ + Octadecanoate (n-C18:0)  (cytosol)
   Genes: (k141_49_11 and k141_49_14 and k141_49_15 and k141_49_16) or (k141_49_11 and k141_49_14 and k141_49_15 and k141_49_16 and k141_49_18)
   MetaNetX MNXR100911

3. B-ketoacyl synthetase (n-C18:1)
   Acetyl-CoA + 22 H+ + 8 Malonyl CoA + 15 NADPH → 8 CO2 + 9 CoA + 7 H2O + 15 NADP+ + Octadecenoate (n-C18:1)  (cytosol)
   Genes: (k141_49_11 and k141_49_14 and k141_49_15 and k141_49_16) or (k141_49_11 and k141_49_14 and k141_49_15 and k141_49_16 and k141_49_18)
   MetaNetX MNXR100915

4. B-ketoacyl synthetase (n-C16:1)
   Acetyl-CoA + 19 H+ + 7 Malonyl CoA + 13 NADPH → 7 CO2 + 8 CoA + 6 H2O + Hexadecenoate (n-C16:1) + 13 NADP+  (cytosol)
   Genes: (k141_49_11 and k141_49_14 and k141_49_15 and k141_49_16) or (k141_49_11 and k141_49_14 and k141_49_15 and k141_49_16 and k141_49_18)
   MetaNetX MNXR100923

Subsystem: Fatty acid synthesis